pyrimidine deoxyribonucleotides de novo biosynthesis II in an organism or community that the file does not name
Subsystem of filtered-Reactions.tbl (DriesClose/Validation-PaRMMoSaHN), a genome-scale metabolic model of an organism or community that the file does not name. It holds 29 reactions and 3 genes.

- H2O + NAD => 2 H+ + AMP + Nicotinamide ribonucleotide in the cytosol. NAD+ phosphohydrolase (EC 3.6.1.23, 3.6.1.9, 3.6.1.19), encoded by BPNJPA_14830.
- ATP + 2'-Deoxy-5-hydroxymethylcytidine-5'-diphosphate <=> ADP + 2'-Deoxy-5-hydroxymethylcytidine-5'-triphosphate in the cytosol. ATP:2'-deoxy-5-hydroxymethylcytidine-5'-diphosphate phosphotransferase (EC 2.7.4.6), encoded by BPNJPA_00845.
- ATP + UDP <=> ADP + UTP in the cytosol. ATP:UDP phosphotransferase (EC 2.7.4.6), encoded by BPNJPA_00845.
- H2O + UTP => 2 H+ + PPi + UMP in the cytosol. Uridine triphosphate pyrophosphohydrolase (EC 3.6.1.23, 3.6.1.9, 3.6.1.19), encoded by BPNJPA_14830.
- H2O + FAD => 2 H+ + AMP + FMN in the cytosol. FAD nucleotidohydrolase (EC 3.6.1.23, 3.6.1.9, 3.6.1.19), encoded by BPNJPA_14830.
- 5-10-Methylenetetrahydrofolate + dUMP + FMNH2 <=> H+ + FMN + Tetrahydrofolate + dTMP in the cytosol. TMDSf (EC 2.1.1.45), encoded by BPNJPA_04730.
- H2O + UDP-glucose => 2 H+ + UMP + Glucose-1-phosphate in the cytosol. UDP-glucose glucophosphohydrolase (EC 3.6.1.23, 3.6.1.9, 3.6.1.19), encoded by BPNJPA_14830.
- ATP + GDP <=> ADP + GTP in the cytosol. ATP:GDP phosphotransferase (EC 2.7.4.6), encoded by BPNJPA_00845.
- ATP + NDP <=> ADP + NTP in the cytosol. ATP:nucleoside-diphosphate phosphotransferase (EC 2.7.4.6), encoded by BPNJPA_00845.
- H2O + GTP => 2 H+ + PPi + GMP in the cytosol. GTP diphosphohydrolase (diphosphate-forming) (EC 3.6.1.23, 3.6.1.9, 3.6.1.19), encoded by BPNJPA_14830.
- H2O + 3-phosphoadenylylsulfate => 2 H+ + Adenosine 3-5-bisphosphate + Sulfate in the cytosol. 3'-phosphoadenylyl-sulfate sulfohydrolase (EC 3.6.1.23, 3.6.1.9, 3.6.1.19), encoded by BPNJPA_14830.
- ATP + CDP <=> ADP + CTP in the cytosol. ATP:CDP phosphotransferase (EC 2.7.4.6), encoded by BPNJPA_00845.
- ATP + IDP <=> ADP + ITP in the cytosol. ATP:IDP phosphotransferase (EC 2.7.4.6), encoded by BPNJPA_00845.
- H2O + ITP => 2 H+ + PPi + IMP in the cytosol. Inosine 5'-triphosphate pyrophosphohydrolase (EC 3.6.1.23, 3.6.1.9, 3.6.1.19), encoded by BPNJPA_14830.
- ATP + dADP <=> ADP + dATP in the cytosol. ATP:dADP phosphotransferase (EC 2.7.4.6), encoded by BPNJPA_00845.
- ATP + dGDP <=> ADP + dGTP in the cytosol. ATP:dGDP phosphotransferase (EC 2.7.4.6), encoded by BPNJPA_00845.
- H2O + dGTP => 2 H+ + PPi + dGMP in the cytosol. 2'-Deoxyguanosine 5'-triphosphate diphosphohydrolase (EC 3.6.1.23, 3.6.1.9, 3.6.1.19), encoded by BPNJPA_14830.
- ATP + dTDP <=> ADP + TTP in the cytosol. ATP:dTDP phosphotransferase (EC 2.7.4.6), encoded by BPNJPA_00845.
- ATP + dCDP <=> ADP + dCTP in the cytosol. ATP:dCDP phosphotransferase (EC 2.7.4.6), encoded by BPNJPA_00845.
- ATP + dUDP <=> ADP + dUTP in the cytosol. ATP:dUDP phosphotransferase (EC 2.7.4.6), encoded by BPNJPA_00845.
- H2O + dUTP => 2 H+ + PPi + dUMP in the cytosol. dUTP nucleotidohydrolase (EC 3.6.1.23, 3.6.1.9, 3.6.1.19), encoded by BPNJPA_14830.
- 5-10-Methylenetetrahydrofolate + dUMP => Dihydrofolate + dTMP in the cytosol. 5,10-Methylenetetrahydrofolate:dUMP C-methyltransferase (EC 2.1.1.45), encoded by BPNJPA_04730.
- H2O + XTP => 2 H+ + PPi + XMP in the cytosol. XTP pyrophosphohydrolase (EC 3.6.1.23, 3.6.1.9, 3.6.1.19), encoded by BPNJPA_14830.
- H2O + Deamido-NAD => 2 H+ + AMP + Nicotinate ribonucleotide in the cytosol. Deamino-NAD+ nucleotidohydrolase (EC 3.6.1.23, 3.6.1.9, 3.6.1.19), encoded by BPNJPA_14830.
- H2O + Dephospho-CoA => 2 H+ + AMP + Phosphopantetheine in the cytosol. Dephospho-CoA nucleotidohydrolase (EC 3.6.1.23, 3.6.1.9, 3.6.1.19), encoded by BPNJPA_14830.
- ATP + dIDP <=> ADP + dITP in the cytosol. ATP:dIDP phosphotransferase (EC 2.7.4.6), encoded by BPNJPA_00845.
- H2O + dITP => 2 H+ + PPi + dIMP in the cytosol. 2'-Deoxyinosine-5'-triphosphate pyrophosphohydrolase (EC 3.6.1.23, 3.6.1.9, 3.6.1.19), encoded by BPNJPA_14830.
- H2O + Dinucleotide => 2 Mononucleotide in the cytosol. Dinucleotide nucleotidohydrolase (EC 3.6.1.23, 3.6.1.9, 3.6.1.19), encoded by BPNJPA_14830.
- H2O + 6-Thioinosine-5'-triphosphate => H+ + PPi + 6-Thioinosine 5'-monophosphate in the cytosol. inosine triphosphate pyrophosphatase (EC 3.6.1.23, 3.6.1.9, 3.6.1.19), encoded by BPNJPA_14830.

Genes: BPNJPA_14830, BPNJPA_00845, BPNJPA_04730